Non-homologous end-joining - Xanthomonas campestris pv. campestris 8004
KEGG pathway xcb03450
Organism: Xanthomonas campestris pv. campestris 8004 (Prokaryotes > Bacteria > other Gammaproteobacteria > Xanthomonas)
Genes are placed on KEGG's reference pathway by orthology. The organism may not use every step.
Class: Genetic Information Processing > Replication and repair

Nonhomologous end joining (NHEJ) eliminates DNA double-strand breaks (DSBs) by direct ligation. NHEJ involves binding of the KU heterodimer to double-stranded DNA ends, recruitment of DNA-PKcs (MRX complex in yeast), processing of ends, and recruitment of the DNA ligase IV (LIG4)-XRCC4 complex, which brings about ligation. A recent study shows that bacteria accomplish NHEJ using just two proteins (Ku and DNA ligase), whereas eukaryotes require many factors. NHEJ repairs DSBs at all stages of the cell cycle, bringing about the ligation of two DNA DSBs without the need for sequence homology, and so is error-prone.

## Genes
  XC_0108: conserved hypothetical protein [K10979]
  XC_1808: ATP-dependent DNA ligase [K01971; EC 6.5.1.1]
  XC_0109: ATP-dependent DNA ligase [K01971; EC 6.5.1.1]
